Cysteine and methionine metabolism in Helicobacter pylori Aklavik86
Subsystem of 1055532.3 (emmamglass/PATHGENN), a genome-scale metabolic model of Helicobacter pylori Aklavik86. It holds 19 reactions and 23 genes.
The model file names no subsystems; reactions are grouped by the subsystem or pathway that their identifiers have in BiGG, VMH, KEGG or MetaCyc, so a group may be only a fragment of its pathway.
Identifiers like hpyk:HPAKL86_06385 are KEGG genes, often of other species, which seem to stand in for this genome's matching genes.

1. Serine Acetyltransferase (rxn27109_c), EC 2.3.1.30
   Acetyl-CoA + L-Serine <-> CoA + O-Acetyl-L-serine  (cytosol)
   Genes: hpyk:HPAKL86_06385

2. Cysteine Synthase (rxn32343_c), EC 2.5.1.47, 2.5.1.65
   H2S + O-Acetyl-L-serine -> Acetate + L-Cysteine  (cytosol)
   Genes: hpyk:HPAKL86_01800

3. L-Cysteine Hydrogen-Sulfide-Lyase (Deaminating; Pyruvate-Forming) (rxn33352_c), EC 4.1.99.1, 4.4.1.1, 4.4.1.28
   H2O + L-Cysteine -> NH3 + Pyruvate + H+ + H2S  (cytosol)
   Genes: hpyk:HPAKL86_01805

4. L-Cystine L-Cysteine-Lyase (Deaminating) (rxn01735_c), EC 4.4.1.1, 4.4.1.8
   L-Cystine + H2O <-> Thiocysteine + NH3 + Pyruvate  (cytosol)
   Genes: hpyk:HPAKL86_01805

5. CGT (rxn34671_c), EC 2.6.1.1, 2.6.1.3
   Mercaptopyruvate + L-Glutamate <-> 2-Oxoglutarate + L-Cysteine  (cytosol)
   Genes: hpyk:HPAKL86_04320

6. L-Cysteate:2-oxoglutarate aminotransferase (rxn33740_c), EC 2.6.1.1
   L-Cysteate + 2-Oxoglutarate <-> 3-Sulfopyruvate + L-Glutamate  (cytosol)
   Genes: hpyk:HPAKL86_04320

7. 3-Sulfino-L-Alanine:2-Oxoglutarate Aminotransferase (rxn33295_c), EC 2.6.1.1
   3-Sulfinoalanine + 2-Oxoglutarate <-> 3-Sulfinopyruvate + L-Glutamate  (cytosol)
   Genes: hpyk:HPAKL86_04320

8. 2-keto-4-methylthiobutyrate transamination (rxn32249_c), EC 2.6.1.5, 2.6.1.57
   4-methylthio 2-oxobutyrate + L-Glutamate <-> 2-Oxoglutarate + L-Methionine  (cytosol)
   Genes: mdv:C5Q96_00430

9. 5-Methyltetrahydrofolate:L-homocysteine S-methyltransferase (rxn35345_c), EC 2.1.1.13
   5-Methyltetrahydrofolate + Homocysteine <-> Tetrahydrofolate + L-Methionine  (cytosol)
   Genes: daa:AKL17_2636

10. Methionine Adenosyltransferase (rxn28979_c), EC 2.5.1.6
   H2O + ATP + L-Methionine -> Phosphate + PPi + S-Adenosyl-L-methionine + H+  (cytosol)
   Genes: hpyk:HPAKL86_05990

11. DNA (cytosine-5-)-methyltransferase (rxn35283_c), EC 2.1.1.37
   DNA cytosine + S-Adenosyl-L-methionine <-> DNA 5-methylcytosine + S-Adenosyl-homocysteine + H+  (cytosol)
   Genes: gle:CJD39_08640 or ank:AnaeK_3948 or hpyk:HPAKL86_06885 or sgq:SGLAD_v1c04160 or hpyk:HPAKL86_03810 or hpyk:HPAKL86_05255 or hpyk:HPAKL86_03600 or hpyk:HPAKL86_06115 or mbh:MMB_0688 or hcn:HPB14_00245 or aarg:Aargi30884_20100

12. S-Adenosyl-L-homocysteine homocysteinylribohydrolase (rxn00143_c), EC 3.2.2.9
   H2O + S-Adenosyl-homocysteine <-> S-Ribosylhomocysteine + Adenine  (cytosol)
   Genes: hps:HPSH_00440

13. 5'-methylthioadenosine nucleosidase (rxn30734_c), EC 3.2.2.16, 3.2.2.9
   H2O + 5-Methylthioadenosine <-> 5-Methylthio-D-ribose + Adenine  (cytosol)
   Genes: hps:HPSH_00440

14. S-(5-deoxy-D-ribos-5-yl)-L-homocysteine homocysteine-lyase[(4S)-4,5-dihydroxypentan-2,3-dione-forming] (rxn14169_c), EC 4.4.1.21
   S-Ribosylhomocysteine -> N-(3-Oxododecanoyl)homoserine lactone + Homocysteine  (cytosol)
   Genes: hpyk:HPAKL86_01810

15. L-Serine hydro-lyase (deaminating) (rxn00426_c), EC 4.3.1.17
   L-Serine <-> Dehydroalanine + H2O  (cytosol)
   Genes: hpyk:HPAKL86_06345

16. Beta-cystathionase (rxn30634_c), EC 4.4.1.8
   (2R)-2-azaniumyl-4-{[(2R)-2-azaniumyl-2-carboxylatoethyl]sulfanyl}butanoate + H2O -> Homocysteine + NH3 + Pyruvate  (cytosol)
   Genes: hpyk:HPAKL86_01805

17. 5-Methylthio-5-deoxy-D-ribose-1-phosphate ketol-isomerase (rxn03057_c), EC 5.3.1.23
   methylthioribose-1-phosphate <-> methylthioribulose-1-phosphate  (cytosol)
   Genes: aae:aq_2114

18. Putrescine Aminopropyltransferase (rxn28988_c), EC 2.5.1.16
   S-Adenosylmethioninamine + Putrescine <-> H+ + 5-Methylthioadenosine + Spermidine  (cytosol)
   Genes: hpyk:HPAKL86_02885

19. S-Adenosylmethioninamine:Spermidine 3-Aminopropyltransferase (rxn34576_c), EC 2.5.1.16, 2.5.1.22
   Spermine + H+ + 5-Methylthioadenosine <-> Spermidine + S-Adenosylmethioninamine  (cytosol)
   Genes: hpyk:HPAKL86_02885